Primary bile acid biosynthesis in Lactobacillus acidophilus DSM 20079 = JCM 1132 = NBRC 13951 = CIP 76.13
Subsystem of Lactobacillus acidophilus DSM 20079 = JCM 1132 = NBRC 13951 (Tjmoutinho/Lactobacillus), a genome-scale metabolic model of Lactobacillus acidophilus DSM 20079 = JCM 1132 = NBRC 13951 = CIP 76.13. It holds 4 reactions and 1 gene.
The model file names no subsystems; reactions are grouped by the subsystem or pathway that their identifiers have in BiGG, VMH, KEGG or MetaCyc, so a group may be only a fragment of its pathway.

1. chenodeoxycholoyltaurine amidohydrolase (rxn02796_c), EC 3.5.1.24, 3.5.1.74
   H2O + Taurochenodeoxycholate ⇌ Taurine + Chenodiol  (cytosol)
   Genes: 1423717_._3_._peg_._1452

2. Taurocholate amidohydrolase (rxn02015_c), EC 3.5.1.24
   H2O + Taurocholate ⇌ Taurine + Cholate  (cytosol)
   Genes: 1423717_._3_._peg_._1452

3. Glycocholate amidohydrolase (rxn04068_c), EC 3.5.1.24
   H2O + Glycocholate ⇌ Glycine + Cholate  (cytosol)
   Genes: 1423717_._3_._peg_._1452

4. Glycochenodeoxycholate amidohydrolase (rxn02795_c), EC 3.5.1.24
   H2O + Glycochenodeoxycholate ⇌ Glycine + Chenodiol  (cytosol)
   Genes: 1423717_._3_._peg_._1452